Path2Models BMID000000141518: Reactions with no subsystem (part 5 of 6)
Organism: Paenibacillus mucilaginosus (strain KNP414)
746 reactions and 589 genes.

601. 3-Ketolactose galactohydrolase (MNXR59713_i), EC 3.2.1.23
   H2O + 3'-ketolactose <=> beta-D-glucose + 3-keto-beta-D-galactose  (intracellular)
   Genes: MetaCyc_GJD1_1718_MONOMER or MetaCyc_GJD1_2250_MONOMER or MetaCyc_GJD1_3158_MONOMER or MetaCyc_GJD1_3863_MONOMER or MetaCyc_GJD1_4218_MONOMER or MetaCyc_GJD1_4264_MONOMER or MetaCyc_GJD1_4731_MONOMER or MetaCyc_GJD1_4766_MONOMER or MetaCyc_GJD1_5236_MONOMER or MetaCyc_GJD1_6892_MONOMER

602. MNXR23576_i, EC 3.2.1.3
   H2O + a debranched limit dextrin <=> beta-D-glucose  (intracellular)
   Genes: MetaCyc_GJD1_1544_MONOMER

603. MNXR61892_i, EC 3.2.1.108, 3.2.1.23
   H2O + alpha-lactose <=> beta-D-glucose + beta-D-galactose  (intracellular)
   Genes: MetaCyc_GJD1_1718_MONOMER or MetaCyc_GJD1_2192_MONOMER or MetaCyc_GJD1_2250_MONOMER or MetaCyc_GJD1_3158_MONOMER or MetaCyc_GJD1_3863_MONOMER or MetaCyc_GJD1_4218_MONOMER or MetaCyc_GJD1_4264_MONOMER or MetaCyc_GJD1_4731_MONOMER or MetaCyc_GJD1_4766_MONOMER or MetaCyc_GJD1_5236_MONOMER or MetaCyc_GJD1_6892_MONOMER

604. MNXR22117_i, EC 3.2.1.23
   H2O + XLXG xyloglucan oligosaccharide <=> beta-D-galactose + XXXG xyloglucan oligosaccharide  (intracellular)
   Genes: MetaCyc_GJD1_1718_MONOMER or MetaCyc_GJD1_2250_MONOMER or MetaCyc_GJD1_3158_MONOMER or MetaCyc_GJD1_3863_MONOMER or MetaCyc_GJD1_4218_MONOMER or MetaCyc_GJD1_4264_MONOMER or MetaCyc_GJD1_4731_MONOMER or MetaCyc_GJD1_4766_MONOMER or MetaCyc_GJD1_5236_MONOMER or MetaCyc_GJD1_6892_MONOMER

605. MNXR22118_i, EC 3.2.1.23
   2 H2O + XLLG xyloglucan oligosaccharide <=> 2 beta-D-galactose + XXXG xyloglucan oligosaccharide  (intracellular)
   Genes: MetaCyc_GJD1_1718_MONOMER or MetaCyc_GJD1_2250_MONOMER or MetaCyc_GJD1_3158_MONOMER or MetaCyc_GJD1_3863_MONOMER or MetaCyc_GJD1_4218_MONOMER or MetaCyc_GJD1_4264_MONOMER or MetaCyc_GJD1_4731_MONOMER or MetaCyc_GJD1_4766_MONOMER or MetaCyc_GJD1_5236_MONOMER or MetaCyc_GJD1_6892_MONOMER

606. MNXR22116_i, EC 3.2.1.23
   H2O + XXLG xyloglucan oligosaccharide <=> beta-D-galactose + XXXG xyloglucan oligosaccharide  (intracellular)
   Genes: MetaCyc_GJD1_1718_MONOMER or MetaCyc_GJD1_2250_MONOMER or MetaCyc_GJD1_3158_MONOMER or MetaCyc_GJD1_3863_MONOMER or MetaCyc_GJD1_4218_MONOMER or MetaCyc_GJD1_4264_MONOMER or MetaCyc_GJD1_4731_MONOMER or MetaCyc_GJD1_4766_MONOMER or MetaCyc_GJD1_5236_MONOMER or MetaCyc_GJD1_6892_MONOMER

607. MNXR22115_i, EC 3.2.1.151, 3.2.1.155
   H2O + xyloglucan <=> XXXG xyloglucan oligosaccharide + XLLG xyloglucan oligosaccharide + XLXG xyloglucan oligosaccharide + XXLG xyloglucan oligosaccharide  (intracellular)
   Genes: MetaCyc_GJD1_4220_MONOMER or MetaCyc_GJD1_5400_MONOMER

608. MNXR63884_i, EC 3.2.1.33
   H2O + limit dextrin <=> alpha-maltotetraose + a debranched limit dextrin  (intracellular)

609. MNXR37839_i, EC 2.4.1.1
   alpha-D-glucose 1-phosphate(2-) <=> a debranched limit dextrin + phosphate  (intracellular)
   Genes: MetaCyc_GJD1_3628_MONOMER

610. MNXR59098_i, EC 3.2.1.135, 3.2.1.41, 3.2.1.54
   H2O + pullulans <=> alpha-maltotriose  (intracellular)
   Genes: MetaCyc_GJD1_1257_MONOMER or MetaCyc_GJD1_7223_MONOMER

611. MNXR63885_i, EC 2.4.1.1
   phosphate + alpha-D-glucose <=> alpha-D-glucose 1-phosphate(2-) + alpha-D-glucose  (intracellular)
   Genes: MetaCyc_GJD1_3628_MONOMER

612. MNXR62020_i, EC 3.2.1.20
   H2O + alpha-D-glucose <=> alpha-D-glucose + alpha-D-glucose  (intracellular)
   Genes: MetaCyc_GJD1_2269_MONOMER

613. MNXR14493_i, EC 3.2.1.107, 3.2.1.20, 3.2.1.22, 3.2.1.48, 3.2.1.84
   H2O + alpha-maltose <=> 2 alpha-D-glucose  (intracellular)
   Genes: MetaCyc_GJD1_2269_MONOMER

614. MNXR14470_i, EC 3.2.1.-, 3.2.1.20, 3.2.1.3
   H2O + nigerose <=> 2 alpha-D-glucose  (intracellular)
   Genes: MetaCyc_GJD1_960_MONOMER or MetaCyc_GJD1_1033_MONOMER or MetaCyc_GJD1_1388_MONOMER or MetaCyc_GJD1_1469_MONOMER or MetaCyc_GJD1_1876_MONOMER or MetaCyc_GJD1_2524_MONOMER or MetaCyc_GJD1_3656_MONOMER or MetaCyc_GJD1_4340_MONOMER or MetaCyc_GJD1_4637_MONOMER or MetaCyc_GJD1_4679_MONOMER or MetaCyc_GJD1_4873_MONOMER or MetaCyc_GJD1_4917_MONOMER or MetaCyc_GJD1_6138_MONOMER or MetaCyc_GJD1_6158_MONOMER or MetaCyc_GJD1_7416_MONOMER

615. MNXR61734_i, EC 3.2.1.1, 3.2.1.98
   H2O + alpha-D-glucose <=> alpha-maltohexaose + alpha-D-glucose  (intracellular)
   Genes: MetaCyc_GJD1_417_MONOMER or MetaCyc_GJD1_1546_MONOMER or MetaCyc_GJD1_2129_MONOMER or MetaCyc_GJD1_2239_MONOMER or MetaCyc_GJD1_2634_MONOMER or MetaCyc_GJD1_5579_MONOMER or MetaCyc_GJD1_3939_MONOMER

616. MNXR61869_i, EC 3.2.1.1
   H2O + alpha-D-glucose <=> alpha-maltopentaose + alpha-D-glucose  (intracellular)
   Genes: MetaCyc_GJD1_417_MONOMER or MetaCyc_GJD1_1546_MONOMER or MetaCyc_GJD1_2129_MONOMER or MetaCyc_GJD1_2239_MONOMER or MetaCyc_GJD1_2634_MONOMER or MetaCyc_GJD1_5579_MONOMER

617. MNXR37560_i, EC 2.4.1.1
   a linear malto-oligosaccharide + phosphate <=> a linear malto-oligosaccharide + alpha-D-glucose 1-phosphate(2-)  (intracellular)
   Genes: MetaCyc_GJD1_3628_MONOMER

618. MNXR37629_i, EC 2.4.1.1
   a long-linear glucan + phosphate <=> a long-linear glucan + alpha-D-glucose 1-phosphate(2-)  (intracellular)
   Genes: MetaCyc_GJD1_3628_MONOMER

619. MNXR22480_i, EC 3.2.1.1
   H2O + a long-linear glucan <=> a short glucan  (intracellular)
   Genes: MetaCyc_GJD1_417_MONOMER or MetaCyc_GJD1_1546_MONOMER or MetaCyc_GJD1_2129_MONOMER or MetaCyc_GJD1_2239_MONOMER or MetaCyc_GJD1_2634_MONOMER or MetaCyc_GJD1_5579_MONOMER

620. MNXR22479_i, EC 3.2.1.41
   a large-branched glucan + H2O <=> a long-linear glucan  (intracellular)
   Genes: MetaCyc_GJD1_1257_MONOMER or MetaCyc_GJD1_7223_MONOMER

621. MNXR37313_i
   beta-D-glucose 1-phosphate(2-) <=> alpha-D-glucose 1-phosphate(2-)  (intracellular)

622. D-Glucose-1-phosphate phosphohydrolase (MNXR33042_i), EC 3.1.3.10
   H2O + alpha-D-glucose 1-phosphate(2-) <=> D-glucopyranose + phosphate  (intracellular)

623. MNXR6513_i, EC 3.2.1.-, 3.2.1.22
   H2O + raffinose <=> sucrose + alpha-D-galactose  (intracellular)
   Genes: MetaCyc_GJD1_6343_MONOMER

624. MNXR20373_i, EC 2.7.1.6
   H(+) + alpha-D-galactose 1-phosphate(2-) + ADP <=> ATP + alpha-D-galactose  (intracellular)
   Genes: MetaCyc_GJD1_7699_MONOMER

625. RXN-14006
   S-methyl-5-thio-D-ribulose 1-phosphate(2-) <=> 1-methylthio-xylulose 5-phosphate: C6H11O7PS  (intracellular)

626. MNXR63914_i, EC 3.2.1.-
   alpha-lactose <=> beta-(1->6)-galactobiose  (intracellular)
   Genes: MetaCyc_GJD1_1718_MONOMER or MetaCyc_GJD1_2250_MONOMER or MetaCyc_GJD1_3158_MONOMER or MetaCyc_GJD1_3863_MONOMER or MetaCyc_GJD1_4218_MONOMER or MetaCyc_GJD1_4264_MONOMER or MetaCyc_GJD1_4731_MONOMER or MetaCyc_GJD1_4766_MONOMER or MetaCyc_GJD1_5236_MONOMER or MetaCyc_GJD1_6892_MONOMER

627. beta-Lactamhydrolase (MNXR37040_i), EC 3.5.2.6
   beta-lactam + H2O <=> a substituted β-amino acid  (intracellular)
   Genes: MetaCyc_GJD1_1134_MONOMER or MetaCyc_GJD1_1864_MONOMER or MetaCyc_GJD1_1955_MONOMER or MetaCyc_GJD1_2230_MONOMER or MetaCyc_GJD1_2538_MONOMER or MetaCyc_GJD1_4327_MONOMER or MetaCyc_GJD1_4338_MONOMER or MetaCyc_GJD1_4926_MONOMER or MetaCyc_GJD1_5025_MONOMER or MetaCyc_GJD1_5089_MONOMER or MetaCyc_GJD1_5183_MONOMER or MetaCyc_GJD1_5285_MONOMER

628. MNXR24228_i, EC 3.5.1.28
   GlcNAc-1,6-anhMurNAc-L-Ala-γ-D-Glu-DAP-D-Ala + H2O <=> N-acetyl-β-D-glucosamine(anhydrous)-N-acetylmuramate + L-alanyl-gamma-D-glutamyl-meso-diaminopimelate-D-alanine  (intracellular)
   Genes: MetaCyc_GJD1_33_MONOMER or MetaCyc_GJD1_2835_MONOMER or MetaCyc_GJD1_6452_MONOMER or MetaCyc_GJD1_6479_MONOMER or MetaCyc_GJD1_6860_MONOMER

629. MNXR61981_i, EC 4.2.2.1
   hyaluronate <=> 4-deoxy-beta-D-gluc-4-enuronosyl-(1->3)-N-acetyl-D-galactosamine  (intracellular)
   Genes: MetaCyc_GJD1_5237_MONOMER

630. MNXR21971_i, EC 3.2.1.179
   N-acetyl-beta-D-galactosamine + 5-dehydro-4-deoxy-D-glucuronate <=> 4-deoxy-beta-D-gluc-4-enuronosyl-(1->3)-N-acetyl-D-galactosamine + H2O  (intracellular)
   Genes: MetaCyc_GJD1_1698_MONOMER or MetaCyc_GJD1_1711_MONOMER or MetaCyc_GJD1_1756_MONOMER or MetaCyc_GJD1_1995_MONOMER or MetaCyc_GJD1_2169_MONOMER or MetaCyc_GJD1_6293_MONOMER or MetaCyc_GJD1_7261_MONOMER or MetaCyc_GJD1_7410_MONOMER

631. 4-Deoxy-beta-D-gluc-4-enuronosyl-(1,3)-N-acetyl-D-galactosamine-4-sulfate 4-sulfohydrolase (MNXR15342_i), EC 3.1.6.9
   H2O + 2-acetamido-2-deoxy-3-O-(4-deoxy-alpha-L-threo-hex-4-enopyranosyluronate)-4-O-sulfonato-D-galactopyranose(2-) <=> H(+) + 4-deoxy-beta-D-gluc-4-enuronosyl-(1->3)-N-acetyl-D-galactosamine + sulfate  (intracellular)

632. 4-Deoxy-beta-D-gluc-4-enuronosyl-(1,3)-N-acetyl-D-galactosamine-6-sulfate 6-sulfohydrolase (MNXR15343_i), EC 3.1.6.10
   H2O + 2-acetamido-2-deoxy-3-O-(4-deoxy-alpha-L-threo-hex-4-enopyranosyluronate)-6-O-sulfonato-D-galactopyranose(2-) <=> H(+) + 4-deoxy-beta-D-gluc-4-enuronosyl-(1->3)-N-acetyl-D-galactosamine + sulfate  (intracellular)

633. aryl-sulfate sulfohydrolase (MNXR59230_i), EC 3.1.6.1
   H(+) + phenol + sulfate <=> aryl sulfate + H2O  (intracellular)
   Genes: MetaCyc_GJD1_4994_MONOMER or MetaCyc_GJD1_5000_MONOMER

634. MNXR38070_i, EC 3.1.6.2
   H2O + 3-β-hydroxyandrost-5-en-17-one 3-sulfate <=> 3 H(+) + dehydroepiandrosterone + sulfate  (intracellular)
   Genes: MetaCyc_GJD1_4994_MONOMER

635. MNXR19648_i, EC 3.1.21.2
   an AP(apurinic or apyrimidinic) site created by glycosylic bond cleavage <=> AP site removed from DNA  (intracellular)
   Genes: MetaCyc_GJD1_658_MONOMER or MetaCyc_GJD1_2941_MONOMER

636. MNXR11325_i, EC 2.7.8.26
   H(+) + GMP(3-) + adenosylcobalamin 5'-phosphate <=> adenosylcobinamide-GDP + alpha-ribazole 5'-phosphate(2-)  (intracellular)
   Genes: MetaCyc_GJD1_6791_MONOMER

637. Styrene-oxide isomerase (MNXR8581_i), EC 5.3.99.-, 5.3.99.7
   phenylacetaldehyde <=> styrene oxide  (intracellular)

638. MNXR19906_i, EC 3.4.21.88
   cleaved repressor LexA <=> repressor LexA  (intracellular)
   Genes: MetaCyc_GJD1_2915_MONOMER

639. MNXR63492_i, EC 2.4.1.-
   myo-inositol + D-galactosylononitol <=> 1D-4-O-methyl-myo-inositol + galactinol  (intracellular)
   Genes: MetaCyc_GJD1_6764_MONOMER

640. MNXR19561_i, EC 2.7.10.1, 2.7.10.2
   H(+) + ADP + a protein-L-tyrosine phosphate <=> ATP + a [protein]-L-tyrosine  (intracellular)
   Genes: MetaCyc_GJD1_1277_MONOMER

641. MNXR20666_i, EC 3.1.3.48
   H2O + a protein-L-tyrosine phosphate <=> a [protein]-L-tyrosine + phosphate  (intracellular)
   Genes: MetaCyc_GJD1_40_MONOMER or MetaCyc_GJD1_3391_MONOMER or MetaCyc_GJD1_4606_MONOMER or MetaCyc_GJD1_5982_MONOMER

642. MNXR24190_i, EC 6.5.1.-
   a 3' half-tRNA molecule with a hydroxyl on its 5' end <=> a ligated tRNA  (intracellular)
   Genes: MetaCyc_GJD1_6706_MONOMER

643. MNXR22021_i, EC 3.1.1.1
   H2O + salicyl-6-hydroxy-2-cyclohexene-on-oyl <=> H(+) + salicyl alcohol + 6-hydroxy-2-cyclohexen-one-carboxylate  (intracellular)
   Genes: MetaCyc_GJD1_224_MONOMER or MetaCyc_GJD1_2902_MONOMER

644. MNXR22022_i, EC 3.1.1.1
   H2O + benzyl-6-hydroxy-2-cyclohexene-on-oyl <=> H(+) + benzyl alcohol + 6-hydroxy-2-cyclohexen-one-carboxylate  (intracellular)
   Genes: MetaCyc_GJD1_224_MONOMER or MetaCyc_GJD1_2902_MONOMER

645. MNXR20792_i
   (S)-4,5-dihydroxypentane-2,3-dione <=> (2S,4S)-2-methyl-2,4-dihydroxydihydrofuran-3-one  (intracellular)

646. MNXR20794_i
   H2O + (2S,4S)-2-methyl-2,4-dihydroxydihydrofuran-3-one <=> (2S,4S)-2-methyl-2,3,3,4-tetrahydroxytetrahydrofuran  (intracellular)

647. MNXR63754_i
   Fe(2+) + (S,S,S)-nicotianamine trizwitterion <=> Fe(II)-nicotianamine  (intracellular)

648. MNXR62124_i
   (S)-4,5-dihydroxypentane-2,3-dione <=> (2R,4S)-2-methyl-2,4-dihydroxydihydrofuran-3-one  (intracellular)

649. MNXR62125_i
   H2O + (2R,4S)-2-methyl-2,4-dihydroxydihydrofuran-3-one <=> (2R,4S)-2-methyltetrahydrofuran-2,3,3,4-tetrol  (intracellular)

650. MNXR19744_i, EC 3.2.1.156
   H2O + β-D-xylopyranosyl-(1->4)-β-D-xylopyranosyl-(1->4)-β-D-xylopyranose-oligosaccharide <=> β-D-xylopyranosyl-(1->4)-β-D-xylopyranose-oligosaccharide + beta-D-xylose  (intracellular)
   Genes: MetaCyc_GJD1_5090_MONOMER

651. MNXR61705_i, EC 3.2.1.37
   H2O + xylotetraose <=> beta-D-xylose  (intracellular)
   Genes: MetaCyc_GJD1_689_MONOMER or MetaCyc_GJD1_1380_MONOMER or MetaCyc_GJD1_1696_MONOMER or MetaCyc_GJD1_1848_MONOMER or MetaCyc_GJD1_1859_MONOMER or MetaCyc_GJD1_1909_MONOMER or MetaCyc_GJD1_4221_MONOMER or MetaCyc_GJD1_4414_MONOMER or MetaCyc_GJD1_7827_MONOMER

652. MNXR19759_i, EC 3.2.1.26
   beta-D-fructofuranose + beta-D-glucose 6-phosphate(2-) <=> sucrose 6(F)-phosphate(2-) + H2O  (intracellular)
   Genes: MetaCyc_GJD1_1968_MONOMER or MetaCyc_GJD1_3600_MONOMER

653. MNXR22398_i
   2,3-diketogulonate <=> 2-carboxy-L-xylonolactone  (intracellular)

654. MNXR22399_i
   H2O + 2-carboxy-L-xylonolactone <=> H(+) + 2-carboxy-L-threo-pentonate  (intracellular)

655. MNXR22400_i
   cyclic- 3,4-O-oxalyl-L-threonate <=> cyclic-2,3-O-oxalyl-L-threonate  (intracellular)

656. MNXR61727_i, EC 3.2.1.8
   H2O + a (1→4)-β-D-xylan <=> xylotetraose  (intracellular)
   Genes: MetaCyc_GJD1_939_MONOMER or MetaCyc_GJD1_1553_MONOMER or MetaCyc_GJD1_2342_MONOMER or MetaCyc_GJD1_4346_MONOMER or MetaCyc_GJD1_4567_MONOMER or MetaCyc_GJD1_4636_MONOMER or MetaCyc_GJD1_5034_MONOMER

657. MNXR62032_i, EC 5.1.99.1
   (S)-methylmalonyl-CoA <=> (R)-methylmalonyl-CoA  (intracellular)
   Genes: MetaCyc_GJD1_1361_MONOMER or MetaCyc_GJD1_5014_MONOMER

658. MNXR9339_i, EC 3.1.3.73
   H2O + adenosylcobalamin 5'-phosphate <=> adenosylcobalamin + phosphate  (intracellular)

659. MNXR62102_i, EC 2.5.1.17
   ATP + cob(I)yrinate a,c-diamide <=> adenosylcob(III)yrinate a,c-diamide + triphosphate(4-)  (intracellular)
   Genes: MetaCyc_GJD1_6789_MONOMER

660. MNXR24324_i, EC 3.1.13.1
   AMP + RNase II substrate with no poly-A tail <=> RNase II poly-A substrate mRNA  (intracellular)
   Genes: MetaCyc_GJD1_2304_MONOMER or MetaCyc_GJD1_6440_MONOMER

661. MNXR21945_i
   H2O + (9Z,15Z)-12,13-epoxy-octadeca-9,15-dienoate <=> (9Z,15Z)-12,13-dihydroxyoctadeca-9,15-dienoate  (intracellular)
   Genes: MetaCyc_GJD1_3338_MONOMER

662. MNXR21943_i
   H2O + (9Z,12Z)-15,16-epoxyoctadeca-9,12-dienoate <=> (9Z,12Z)-15,16-dihydroxyoctadeca-9,12-dienoate  (intracellular)
   Genes: MetaCyc_GJD1_3338_MONOMER

663. MNXR21944_i
   (12Z,15Z)-9,10-epoxyoctadeca-12,15-dienoate + H2O <=> (12Z,15Z)-9,10-dihydroxyoctadeca-12,15-dienoate  (intracellular)
   Genes: MetaCyc_GJD1_3338_MONOMER

664. MNXR20312_i
   a protein with oxidized disulfide bonds <=> a protein with reduced sulfide groups  (intracellular)
   Genes: MetaCyc_GJD1_3277_MONOMER

665. MNXR19655_i, EC 3.1.22.4
   DNA combined with exogenous DNA to form a recombinational junction <=> resolution of recombinational junction formation of two intact strands  (intracellular)
   Genes: MetaCyc_GJD1_6373_MONOMER

666. MNXR20822_i, EC 2.3.1.-
   a (R)-3-hydroxycerotoyl-[acp] <=> a trans-hexacos-2-enoyl-[acp] + H2O  (intracellular)

667. MNXR21150_i
   CoA + VC0771-MONOMER <=> CPLX-7944 + adenosine 3',5'-bisphosphate  (intracellular)
   Genes: MetaCyc_GJD1_3264_MONOMER

668. MNXR20334_i
   CoA + an apo aryl-carrier protein + APO-ENTB <=> ENTB-CPLX + a holo aryl-carrier protein + adenosine 3',5'-bisphosphate  (intracellular)
   Genes: MetaCyc_GJD1_3264_MONOMER

669. MNXR9199_i, EC 5.4.99.22
   a pseudouridine2605 in 23S rRNA <=> a 23S rRNA uridine2605  (intracellular)
   Genes: MetaCyc_GJD1_2738_MONOMER

670. MNXR19809_i, EC 3.2.1.99
   a (1->5)-α-L-arabinan oligosaccharide <=> an L-arabinan + H2O  (intracellular)
   Genes: MetaCyc_GJD1_2486_MONOMER

671. D-arabinose-5-phosphate aldose-ketose-isomerase (MNXR300_i), EC 5.3.1.13
   D-arabinose 5-phosphate <=> D-ribulose 5-phosphate(2-)  (intracellular)
   Genes: MetaCyc_GJD1_633_MONOMER

672. MNXR2316_i, EC 6.3.3.2
   (6R)-5,10-methenyltetrahydrofolate + ADP + phosphate <=> (6S)-5-formyltetrahydrofolate(2-) + ATP  (intracellular)
   Genes: MetaCyc_GJD1_607_MONOMER

673. MNXR19870_i, EC 3.4.21.110
   a C5a anaphylatoxin <=> a cleaved C5a anaphylatoxin (inactivated)  (intracellular)
   Genes: MetaCyc_GJD1_2729_MONOMER

674. MNXR21193_i, EC 4.1.99.14
   2 H(+) + (5R)-5,6-dihydro-5-(thymidin-7-yl)thymidine (in DNA) <=> thymidylyl-(3'-5')-thymidylate (in DNA)  (intracellular)
   Genes: MetaCyc_GJD1_2639_MONOMER

675. MNXR61714_i, EC 3.2.1.55
   H2O + a (1->5)-α-L-arabinan oligosaccharide <=> beta-L-arabinofuranose  (intracellular)
   Genes: MetaCyc_GJD1_5874_MONOMER or MetaCyc_GJD1_6086_MONOMER or MetaCyc_GJD1_6090_MONOMER or MetaCyc_GJD1_6206_MONOMER

676. MNXR49662_i, EC 3.2.1.4
   cellodextrin <=> cellulose + H2O  (intracellular)
   Genes: MetaCyc_GJD1_874_MONOMER or MetaCyc_GJD1_960_MONOMER or MetaCyc_GJD1_1033_MONOMER or MetaCyc_GJD1_1388_MONOMER or MetaCyc_GJD1_1469_MONOMER or MetaCyc_GJD1_1876_MONOMER or MetaCyc_GJD1_2524_MONOMER or MetaCyc_GJD1_3656_MONOMER or MetaCyc_GJD1_4222_MONOMER or MetaCyc_GJD1_4340_MONOMER or MetaCyc_GJD1_4637_MONOMER or MetaCyc_GJD1_4679_MONOMER or MetaCyc_GJD1_4873_MONOMER or MetaCyc_GJD1_4917_MONOMER or MetaCyc_GJD1_5227_MONOMER or MetaCyc_GJD1_6138_MONOMER or MetaCyc_GJD1_6148_MONOMER or MetaCyc_GJD1_6158_MONOMER or MetaCyc_GJD1_7416_MONOMER or MetaCyc_GJD1_7879_MONOMER

677. MNXR62578_i, EC 3.2.1.-
   maltotetraose <=> cellulose + H2O  (intracellular)
   Genes: MetaCyc_GJD1_4637_MONOMER

678. MNXR24544_i, EC 2.3.1.-
   a (R)-3-hydroxylignoceroyl-[acp] <=> a trans-tetracos-2-enoyl-[acp] + H2O  (intracellular)

679. MNXR61477_i, EC 3.8.1.10, 3.8.1.2
   H2O + an (S)-2-haloacid <=> (R)-2-hydroxyacid + halide  (intracellular)
   Genes: MetaCyc_GJD1_1251_MONOMER or MetaCyc_GJD1_1299_MONOMER or MetaCyc_GJD1_1890_MONOMER or MetaCyc_GJD1_2654_MONOMER or MetaCyc_GJD1_7361_MONOMER or MetaCyc_GJD1_7722_MONOMER

680. MNXR24494_i, EC 2.3.1.-
   a (R)-3-hydroxyarachidoyl-[acp] <=> a trans-eicos-2-enoyl-[acp] + H2O  (intracellular)

681. D-5-monosubstituted-hydantoin racemase (MNXR24014_i), EC 5.1.99.5
   a D-5-monosubstituted hydantoin <=> an L-5-monosubstituted hydantoin  (intracellular)
   Genes: MetaCyc_GJD1_4710_MONOMER

682. MNXR9198_i, EC 5.4.99.21
   a 23S rRNA pseudouridine2604 <=> a uridine2604 in 23S rRNA  (intracellular)
   Genes: MetaCyc_GJD1_7703_MONOMER

683. MNXR63743_i
   L-5-benzyl-hydantoin <=> D-5-benzyl-hydantoin  (intracellular)
   Genes: MetaCyc_GJD1_4710_MONOMER

684. MNXR32942_i, EC 5.3.1.5
   aldehydo-D-xylose <=> D-xylulose  (intracellular)
   Genes: MetaCyc_GJD1_6176_MONOMER

685. MNXR5372_i, EC 2.7.1.17
   H(+) + D-xylulose 5-phosphate(2-) + ADP <=> ATP + D-xylulose  (intracellular)
   Genes: MetaCyc_GJD1_1611_MONOMER

686. MNXR49579_i, EC 3.2.1.-
   H2O + xyloglucan <=> a xyloglucan cellotetraose  (intracellular)
   Genes: MetaCyc_GJD1_4220_MONOMER

687. 4-hydroxy-3-methoxycinnamoyl-sugar hydrolase (MNXR60385_i), EC 3.1.1.73
   2 H(+) + Polysaccharide + ferulate <=> feruloyl-polysaccharide + H2O  (intracellular)
   Genes: MetaCyc_GJD1_4346_MONOMER

688. ATP:D-hexose 6-phosphotransferase (MNXR11794_i), EC 2.7.1.1
   H(+) + D-hexose 6-phosphate + ADP <=> D-hexose + ATP  (intracellular)
   Genes: MetaCyc_GJD1_206_MONOMER

689. MNXR61929_i, EC 4.1.99.3
   cyclobutadipyrimidine <=> DNA-Adjacent-Pyrimidines  (intracellular)
   Genes: MetaCyc_GJD1_7678_MONOMER

690. MNXR61833_i, EC 4.2.2.3
   alginate <=> oligosaccharides with 4-deoxy-α-L-erythro-hex-4-enopyranuronosyl end  (intracellular)
   Genes: MetaCyc_GJD1_4542_MONOMER

691. MNXR49336_i, EC 5.2.1.8
   peptidylproline (ω = 180) <=> peptidylproline (ω = 0)  (intracellular)
   Genes: MetaCyc_GJD1_2857_MONOMER or MetaCyc_GJD1_2901_MONOMER or MetaCyc_GJD1_7580_MONOMER or MetaCyc_GJD1_7606_MONOMER

692. MNXR62753_i, EC 4.2.2.3
   alginate <=> an oligosaccharides with 4-deoxy-α-D-gluc-4-enuronosyl end  (intracellular)
   Genes: MetaCyc_GJD1_4542_MONOMER

693. MNXR62754_i
   4-deoxy-β-L-threo-hex-4-enopyranuronose <=> an oligosaccharides with 4-deoxy-α-D-gluc-4-enuronosyl end  (intracellular)

694. ATP:protein phosphotransferase (MNXR59119_i), EC 2.7.1.13, 2.7.11.1, 2.7.11.10, 2.7.11.11, 2.7.11.12, 2.7.11.13, 2.7.11.17, 2.7.11.21, 2.7.11.22, 2.7.11.24, 2.7.11.25, 2.7.11.30, 2.7.11.8, 2.7.11.9, 2.7.12.1, 2.7.12.2
   ATP + protein polypeptide chain <=> a phosphoprotein + ADP  (intracellular)
   Genes: MetaCyc_GJD1_321_MONOMER or MetaCyc_GJD1_4993_MONOMER or MetaCyc_GJD1_7275_MONOMER or MetaCyc_GJD1_7589_MONOMER

695. MNXR61709_i, EC 3.2.1.44
   an oligosaccharide + a fucose + a fucose sulfate <=> a fucoidan + H2O  (intracellular)
   Genes: MetaCyc_GJD1_3788_MONOMER or MetaCyc_GJD1_4217_MONOMER or MetaCyc_GJD1_4615_MONOMER or MetaCyc_GJD1_4737_MONOMER or MetaCyc_GJD1_4749_MONOMER or MetaCyc_GJD1_4751_MONOMER or MetaCyc_GJD1_6093_MONOMER

696. MNXR61684_i, EC 3.2.1.127
   alpha-L-fucopyranose + fragments of immunoglobuline G glycopeptide <=> an immunoglobulin G glycopeptide + H2O  (intracellular)
   Genes: MetaCyc_GJD1_3788_MONOMER or MetaCyc_GJD1_4217_MONOMER or MetaCyc_GJD1_4615_MONOMER or MetaCyc_GJD1_4737_MONOMER or MetaCyc_GJD1_4749_MONOMER or MetaCyc_GJD1_4751_MONOMER or MetaCyc_GJD1_6093_MONOMER

697. MNXR61623_i, EC 2.8.3.9
   acetoacetate + butanoyl-CoA <=> butyrate + acetoacetyl-CoA  (intracellular)

698. MNXR10776_i, EC 3.1.1.13, 3.1.1.2, 3.1.1.3
   H(+) + butyrate + 1,2-dibutyrin <=> tributyrin + H2O  (intracellular)

699. MNXR20037_i, EC 5.3.3.14
   a cis-Δ3-decenoyl-[acp] <=> a trans-Δ2-decenoyl-[acp]  (intracellular)

700. MNXR49556_i
   an epoxyqueuosine34 in tRNA <=> queuosine at position 34 of a tRNA  (intracellular)
   Genes: MetaCyc_GJD1_537_MONOMER

701. MNXR63987_i, EC 1.17.4.-
   H2O + dADP + an oxidized NrdH glutaredoxin-like protein <=> ADP + a reduced NrdH glutaredoxin-like protein  (intracellular)

702. MNXR63988_i, EC 1.17.4.-
   H2O + dGDP + an oxidized NrdH glutaredoxin-like protein <=> GDP(2-) + a reduced NrdH glutaredoxin-like protein  (intracellular)

703. MNXR48354_i, EC 5.4.99.12
   a tRNA pseudouridine38-40 <=> a tRNA uridine38-40  (intracellular)
   Genes: MetaCyc_GJD1_712_MONOMER or MetaCyc_GJD1_5768_MONOMER or MetaCyc_GJD1_6459_MONOMER or MetaCyc_GJD1_6788_MONOMER or MetaCyc_GJD1_7500_MONOMER

704. MNXR23438_i
   H2O + 7H-purine <=> 2 H(+) + 8-hydroxypurine  (intracellular)

705. MNXR23439_i
   H2O + 8-hydroxypurine <=> 6,8-dihydroxypurine  (intracellular)

706. MNXR23436_i
   H2O + hypoxanthine <=> 6,8-dihydroxypurine  (intracellular)

707. MNXR63612_i
   H2O + 6,8-dihydroxypurine <=> 4 H(+) + urate  (intracellular)

708. MNXR19728_i, EC 3.2.1.1, 3.2.1.133, 3.2.1.135, 3.2.1.54
   H2O + pullulans <=> panose  (intracellular)
   Genes: MetaCyc_GJD1_4471_MONOMER

709. MNXR23440_i
   H2O + 7H-purine <=> 2 H(+) + hypoxanthine  (intracellular)

710. MNXR9881_i, EC 3.6.1.5
   2 H2O + CTP(3-) <=> H(+) + 2 H(+) + CMP + 2 phosphate  (intracellular)

711. MNXR61729_i, EC 3.2.1.89
   H2O + a plant arabinogalactan type I <=> a galactotetraose  (intracellular)
   Genes: MetaCyc_GJD1_2188_MONOMER or MetaCyc_GJD1_2199_MONOMER

712. beta-D-4-deoxy-Delta4-GlcAp-(1->4)-beta-D-Glcp-(1->4)-alpha-L-Rhap-(1->3)-beta-D-Glcp beta-D-4-deoxy-Delta4-GlcAp hydrolase (MNXR19034_i), EC 3.2.1.179
   H2O + beta-D-4-deoxy-Delta(4)-GlcpA-(1->4)-beta-D-Glcp-(1->4)-alpha-L-Rhap-(1->3)-beta-D-Glcp <=> beta-D-Glcp-(1->4)-alpha-L-Rhap-(1->3)-beta-D-Glcp + 5-dehydro-4-deoxy-D-glucuronate  (intracellular)
   Genes: MetaCyc_GJD1_1698_MONOMER or MetaCyc_GJD1_1711_MONOMER or MetaCyc_GJD1_1756_MONOMER or MetaCyc_GJD1_1995_MONOMER or MetaCyc_GJD1_2169_MONOMER or MetaCyc_GJD1_6293_MONOMER or MetaCyc_GJD1_7261_MONOMER or MetaCyc_GJD1_7410_MONOMER

713. MNXR62706_i
   5-dehydro-4-deoxy-D-glucuronate <=> 4-deoxy-β-L-threo-hex-4-enopyranuronose  (intracellular)

714. MNXR21970_i, EC 3.2.1.180
   H2O + 2-acetamido-2-deoxy-3-O-(4-deoxy-alpha-L-threo-hex-4-enopyranosyluronate)-6-O-sulfonato-D-galactopyranose(2-) <=> N-acetyl-beta-D-galactosamine 6-sulfate + 5-dehydro-4-deoxy-D-glucuronate  (intracellular)
   Genes: MetaCyc_GJD1_1756_MONOMER

715. MNXR61726_i, EC 3.2.1.78
   H2O + mannan <=> mannotetraose  (intracellular)
   Genes: MetaCyc_GJD1_1327_MONOMER or MetaCyc_GJD1_2118_MONOMER or MetaCyc_GJD1_4275_MONOMER

716. MNXR61679_i, EC 3.2.1.11
   H2O + a dextran <=> a dextran fragment  (intracellular)
   Genes: MetaCyc_GJD1_2146_MONOMER

717. RXN-14026
   CMP + H2O <=> cytidine + phosphate  (intracellular)
   Genes: MetaCyc_GJD1_7378_MONOMER

718. MNXR20571_i, EC 5.1.3.8
   an N-acyl-D-mannosamine <=> an N-acyl-D-glucosamine  (intracellular)
   Genes: MetaCyc_GJD1_2124_MONOMER

719. MNXR22036_i, EC 4.2.2.25
   beta-D-4-deoxy-Delta(4)-GlcpA-(1->4)-beta-D-Glcp-(1->4)-alpha-L-Rhap-(1->3)-beta-D-Glcp <=> gellan  (intracellular)

720. MNXR63874_i, EC 3.1.11.-
   double-stranded DNA <=> a 5'-phosphomononucleotide + single-stranded DNA  (intracellular)
   Genes: MetaCyc_GJD1_4131_MONOMER

721. MNXR63871_i
   ADP + single-stranded DNA + phosphate <=> a supercoiled duplex DNA + ATP  (intracellular)
   Genes: MetaCyc_GJD1_96_MONOMER or MetaCyc_GJD1_453_MONOMER or MetaCyc_GJD1_1682_MONOMER or MetaCyc_GJD1_3027_MONOMER or MetaCyc_GJD1_5208_MONOMER or MetaCyc_GJD1_5676_MONOMER or MetaCyc_GJD1_5730_MONOMER

722. MNXR63873_i, EC 2.7.7.-
   single-stranded DNA <=> a short RNA Segment  (intracellular)
   Genes: MetaCyc_GJD1_4111_MONOMER

723. MNXR10991_i, EC 3.5.2.2
   H(+) + N-carbamoylglycine <=> hydantoin + H2O  (intracellular)
   Genes: MetaCyc_GJD1_2472_MONOMER or MetaCyc_GJD1_2476_MONOMER or MetaCyc_GJD1_3239_MONOMER

724. MNXR22478_i, EC 3.2.1.1
   starch + H2O <=> a large-branched glucan  (intracellular)
   Genes: MetaCyc_GJD1_417_MONOMER or MetaCyc_GJD1_1546_MONOMER or MetaCyc_GJD1_2129_MONOMER or MetaCyc_GJD1_2239_MONOMER or MetaCyc_GJD1_2634_MONOMER or MetaCyc_GJD1_5579_MONOMER

725. 2-O-(6-phospho-alpha-D-mannosyl)-D-glycerate 6-phosphomannohydrolase (MNXR3428_i), EC 3.2.1.170
   H2O + 2-O-(6-phospho-alpha-D-mannosyl)-D-glycerate <=> D-glycerate + D-mannopyranose 6-phosphate(2-)  (intracellular)
   Genes: MetaCyc_GJD1_1763_MONOMER

726. MNXR24206_i, EC 2.7.7.-
   an insertion sequence element IS30 <=> an insertion sequence IS30 with integrated transposon  (intracellular)
   Genes: MetaCyc_GJD1_1722_MONOMER

727. MNXR36969_i, EC 4.2.2.12
   an oligosaccharide with 4-deoxy-α-L-threo-hex-4-enuronosyl end + β-D-Man-4,6-pyruvate <=> xanthan  (intracellular)
   Genes: MetaCyc_GJD1_2262_MONOMER or MetaCyc_GJD1_5560_MONOMER

728. MNXR61689_i, EC 3.2.1.14
   H2O + chitin <=> chitodextrin  (intracellular)
   Genes: MetaCyc_GJD1_1001_MONOMER or MetaCyc_GJD1_2147_MONOMER or MetaCyc_GJD1_5494_MONOMER

729. MNXR62644_i, EC 3.2.1.14
   H2O + chitodextrin <=> beta-D-GlcpNAc-(1->4)-beta-D-GlcpNAc-(1->4)-beta-D-GlcpNAc  (intracellular)
   Genes: MetaCyc_GJD1_1001_MONOMER or MetaCyc_GJD1_2147_MONOMER or MetaCyc_GJD1_5494_MONOMER

730. MNXR62643_i, EC 3.2.1.14
   H2O + chitodextrin <=> N,N'-diacetylchitobiose  (intracellular)
   Genes: MetaCyc_GJD1_1001_MONOMER or MetaCyc_GJD1_2147_MONOMER or MetaCyc_GJD1_5494_MONOMER

731. MNXR37580_i, EC 3.2.1.-
   H2O + chitin <=> N,N'-diacetylchitobiose  (intracellular)
   Genes: MetaCyc_GJD1_1001_MONOMER or MetaCyc_GJD1_2147_MONOMER or MetaCyc_GJD1_5494_MONOMER

732. MNXR36219_i, EC 2.7.1.145
   2'-deoxynucleoside 5'-phosphate (0) + ADP <=> ATP + deoxyribonucleoside  (intracellular)
   Genes: MetaCyc_GJD1_5456_MONOMER

733. MNXR61716_i, EC 3.2.1.6
   beta-D-Glucan <=> a β-D-glucan with a C3-substituted glucose  (intracellular)
   Genes: MetaCyc_GJD1_5430_MONOMER

734. MNXR8517_i, EC 3.2.1.151, 3.2.1.155
   H2O + xyloglucan <=> a xyloglucan oligosaccharide  (intracellular)
   Genes: MetaCyc_GJD1_4220_MONOMER or MetaCyc_GJD1_5400_MONOMER

735. MNXR19817_i, EC 3.2.2.24
   ADP-D-ribosyl-(dinitrogen reductase) <=> a dinitrogen reductase + ADP-D-ribose  (intracellular)
   Genes: MetaCyc_GJD1_6983_MONOMER

736. MNXR20475_i, EC 2.7.1.95
   H(+) + a kanamycin-3-phosphate + ADP <=> kanamycins + ATP  (intracellular)
   Genes: MetaCyc_GJD1_1884_MONOMER or MetaCyc_GJD1_3498_MONOMER or MetaCyc_GJD1_3972_MONOMER or MetaCyc_GJD1_4819_MONOMER or MetaCyc_GJD1_5156_MONOMER or MetaCyc_GJD1_5932_MONOMER or MetaCyc_GJD1_6951_MONOMER or MetaCyc_GJD1_6952_MONOMER

737. MNXR20040_i, EC 5.99.1.2
   a negatively supercoiled DNA <=> a relaxed DNA  (intracellular)
   Genes: MetaCyc_GJD1_2988_MONOMER or MetaCyc_GJD1_3050_MONOMER

738. BIOMASS_REACTION
   glycine + L-tyrosine zwitterion + L-aspartate(1-) + L-lysinium(1+) + L-threonine zwitterion + L-isoleucine zwitterion + L-leucine zwitterion + L-valine zwitterion + L-argininium(1+) + L-asparagine zwitterion + glutamate(1-) + L-glutamine zwitterion + L-proline + L-histidine zwitterion + L-alanine zwitterion + L-serine + L-cysteine zwitterion + L-methionine zwitterion + L-phenylalanine + L-tryptophan zwitterion + AMP + GMP(3-) + CMP + UMP(2-) + dAMP + dGMP(2-) + dCMP(2-) + dTMP + glycogen + ATP => ADP + phosphate + biomass  (biomass)

739. MNXR20651_i, EC 2.7.4.1
   ATP + long chain polyphosphate <=> long chain polyphosphate + ADP  (intracellular)
   Genes: MetaCyc_GJD1_1279_MONOMER

740. MNXR19827_i, EC 3.4.11.-, 3.4.11.2, 3.4.21.-
   polypeptide <=> 2 polypeptide  (intracellular)
   Genes: MetaCyc_GJD1_137_MONOMER or MetaCyc_GJD1_3336_MONOMER or MetaCyc_GJD1_7944_MONOMER

741. MNXR36972_i, EC 4.2.2.19, 4.2.2.20
   2-acetamido-2-deoxy-3-O-(4-deoxy-alpha-L-threo-hex-4-enopyranosyluronate)-4-O-sulfonato-D-galactopyranose(2-) <=> dermatan sulfate  (intracellular)

742. MNXR37431_i, EC 4.2.2.21
   2-acetamido-2-deoxy-3-O-(4-deoxy-alpha-L-threo-hex-4-enopyranosyluronate)-4-O-sulfonato-D-galactopyranose(2-) + dermatan sulfate <=> dermatan sulfate  (intracellular)

743. MNXR62405_i, EC 4.2.2.20, 4.2.2.5
   chondroitin 6'-sulfate <=> 2-acetamido-2-deoxy-3-O-(4-deoxy-alpha-L-threo-hex-4-enopyranosyluronate)-6-O-sulfonato-D-galactopyranose(2-)  (intracellular)

744. MNXR62413_i, EC 4.2.2.21
   chondroitin 6'-sulfate <=> 2-acetamido-2-deoxy-3-O-(4-deoxy-alpha-L-threo-hex-4-enopyranosyluronate)-6-O-sulfonato-D-galactopyranose(2-) + chondroitin 6'-sulfate  (intracellular)

745. MNXR36974_i, EC 4.2.2.21
   chondroitin 4'-sulfate <=> 2-acetamido-2-deoxy-3-O-(4-deoxy-alpha-L-threo-hex-4-enopyranosyluronate)-4-O-sulfonato-D-galactopyranose(2-) + chondroitin 4'-sulfate  (intracellular)